One subsystem of Model Exported from COBRA Toolbox (emilpaulitz/PCM), a genome-scale metabolic model of an organism or community that the file does not name: 20 reactions and 15 genes.

- L-Threonine => Ammonia + 2-Oxobutanoate in the chloroplast. L-threonine ammonia-lyase (2-oxobutanoate-forming) (EC 4.3.1.19), encoded by ATSus_1_3G18910. Rhea 22108, 22109; KEGG R00996; MetaNetX MNXR104714.
- Pyruvate + 2 H+, proton + 2-Oxobutanoate => CO2, carbon dioxide + (S)-2-Aceto-2-hydroxybutanoate in the chloroplast. pyruvate:2-oxobutanoate acetaldehydetransferase (decarboxylating) (EC 2.2.1.6), encoded by ATSus_1_3G44540. Rhea 27654, 27655; KEGG R08648; MetaNetX MNXR151587.
- (S)-2-Aceto-2-hydroxybutanoate <=> (R)-3-Hydroxy-3-methyl-2-oxopentanoate in the chloroplast. (S)-2-Aceto-2-hydroxybutanoate:NADP+ oxidoreductase (isomerizing) (EC 1.1.1.86), encoded by ATSus_1_3G54120. Rhea 25404, 25405; KEGG R05069; MetaNetX MNXR191966.
- NADP+ + (R)-2,3-Dihydroxy-3-methylpentanoate <=> NADPH + H+, proton + (R)-3-Hydroxy-3-methyl-2-oxopentanoate in the chloroplast. (R)-2,3-Dihydroxy-3-methylpentanoate:NADP+ oxidoreductase (isomerizing) (EC 1.1.1.86), encoded by ATSus_1_3G54120. KEGG R05068; MetaNetX MNXR188296.
- alpha-Ketoglutarate, 2-Oxoglutarate + H+, proton + L-Isoleucine <=> Glutamate + (S)-3-Methyl-2-oxopentanoic acid in the chloroplast. L-Isoleucine:2-oxoglutarate aminotransferase (EC 2.6.1.42), encoded by ATSus_1_3G45640. Rhea 24801, 24802; KEGG R02199; MetaNetX MNXR198610.
- alpha-Ketoglutarate, 2-Oxoglutarate + L-Leucine <=> Glutamate + 4-Methyl-2-oxopentanoate in the chloroplast. L-Leucine:2-oxoglutarate aminotransferase (EC 2.6.1.42), encoded by ATSus_1_3G45640. Rhea 18321, 18322; KEGG R01090; MetaNetX MNXR192685.
- alpha-Ketoglutarate, 2-Oxoglutarate + L-Valine <=> Glutamate + 3-Methyl-2-oxobutanoate in the chloroplast. L-Valine:2-oxoglutarate aminotransferase (EC 2.6.1.42), encoded by ATSus_1_3G45640. Rhea 24813, 24814; KEGG R01214; MetaNetX MNXR96230.
- H2O, water + [FA0705] CoA 2:0 [Acetyl coenzyme A] + 3-Methyl-2-oxobutanoate => CoA + H+, proton + alpha-Isopropylmalate in the chloroplast. acetyl-CoA:3-methyl-2-oxobutanoate C-acetyltransferase (thioester-hydrolysing, carboxymethyl-forming); (EC 2.3.3.13), encoded by ATSus_1_1G27200 or ATSus_1_1G65910 or ATSus_1_5G29740 or ATSus_1_5G29750. Rhea 21524, 21525; KEGG R01213; MetaNetX MNXR188277.
- 2 H+, proton + alpha-Isopropylmalate <=> H2O, water + 2-Isopropylmaleate in the chloroplast. 2-Isopropylmalate hydro-lyase (EC 4.2.1.33), encoded by ATSus_1_2G42050 and ATSus_1_4G20400. Rhea 16293, 16294; KEGG R03968; MetaNetX MNXR195472.
- 2 H+, proton + (2R,3S)-3-Isopropylmalate <=> H2O, water + 2-Isopropylmaleate in the chloroplast. 3-Isopropylmalate hydro-lyase (EC 4.2.1.33), encoded by ATSus_1_2G42050 and ATSus_1_4G20400. Rhea 10676, 10677; KEGG R04001; MetaNetX MNXR195474.
- (R)-2,3-dihydroxy-3-methylbutanoate <=> H2O, water + 3-Methyl-2-oxobutanoate in the chloroplast. (R)-2,3-Dihydroxy-3-methylbutanoate hydro-lyase (EC 4.2.1.9), encoded by ATSus_1_3G33130. Rhea 20936, 20937; KEGG R04441; MetaNetX MNXR97358.
- H2O, water + 2-Methylmaleate => D-erythro-3-Methylmalate in the chloroplast. 2-methylmaleate hydratase; (EC 4.2.1.35), no gene assigned. Rhea 42424, 42425; KEGG R03898; MetaNetX MNXR153206. Evidence and GPR from Uniprot or BRENDA
- NADH + CO2, carbon dioxide + 2 H+, proton + 2-Oxobutanoate <=> NAD+ + D-erythro-3-Methylmalate in the chloroplast. (2R,3S)-3-methylmalate:NAD+ oxidoreductase (EC 1.1.1.85), encoded by At1g31180 or At1g80560 or At5g14200. Rhea 32715, 32716; KEGG R00994; MetaNetX MNXR106779.
- H2O, water + Pyruvate + [FA0705] CoA 2:0 [Acetyl coenzyme A] + H+, proton => CoA + (R)-2-Methylmalate in the chloroplast. rxn05109 (EC 2.3.3.21), no gene assigned. Rhea 19045, 19046; KEGG R07399; MetaNetX MNXR149906. Evidence and GPR from Uniprot or BRENDA
- (R)-2-Methylmalate => H2O, water + 2-Methylmaleate in the chloroplast. (R)-2-methylmalate hydro-lyase (2-methylmaleate-forming) (EC 4.2.1.35), no gene assigned. Rhea 22332, 22333; KEGG R03896; MetaNetX MNXR148444. Evidence and GPR from Uniprot or BRENDA
- NAD+ + H+, proton + (2R,3S)-3-Isopropylmalate => NADH + (2S)-2-Isopropyl-3-oxosuccinate in the chloroplast. (2R,3S)-3-isopropylmalate:NAD+ oxidoreductase (EC 1.1.1.85), encoded by ATSus_1_1G72240. Rhea 10892, 10893; KEGG R04426; MetaNetX MNXR100878.
- (2S)-2-Isopropyl-3-oxosuccinate => CO2, carbon dioxide + H+, proton + 4-Methyl-2-oxopentanoate in the chloroplast. 2-Oxo-4-methyl-3-carboxypentanoate decarboxylation (EC 1.1.1.85), encoded by ATSus_1_1G72240. Rhea 25078, 25079; KEGG R01652; MetaNetX MNXR102180.
- NADP+ + (R)-2,3-dihydroxy-3-methylbutanoate <=> NADPH + H+, proton + 3-Hydroxy-3-methyl-2-oxobutanoic acid in the chloroplast. (R)-2,3-Dihydroxy-3-methylbutanoate:NADP+ oxidoreductase (isomerizing) (EC 1.1.1.86), encoded by ATSus_1_3G54120. Rhea 31139, 31140; KEGG R04440; MetaNetX MNXR100904.
- Pyruvate + ThPP, Thiamine pyrophosphate + H+, proton => CO2, carbon dioxide + 2-(alpha-Hydroxyethyl)thiamine diphosphate in the chloroplast. AL synthase (EC 2.2.1.6, 1.2.4.1), encoded by ATSus_1_3G44540. KEGG R00014; MetaNetX MNXR102428.
- (R)-2,3-Dihydroxy-3-methylpentanoate => H2O, water + (S)-3-Methyl-2-oxopentanoic acid in the chloroplast. (R)-2,3-Dihydroxy-3-methylpentanoate hydro-lyase (EC 4.2.1.9), encoded by ATSus_1_3G33130. Rhea 27694, 27695; KEGG R05070; MetaNetX MNXR198617.

Subsystem: Valine, leucine and isoleucine biosynthesis